malate-oxaloacetate shuttle II in Arabidopsis thaliana
Subsystem of ARA (lmarmiesse/TIMViz), a genome-scale metabolic model of Arabidopsis thaliana. It holds 5 reactions and 18 genes.

- (S)-malate [chloroplast stroma] -> (S)-malate [cytosol]. TRANS-RXN-225, encoded by unknown gene.
- NAD+ + (S)-malate <-> H+ + oxaloacetate + NADH in the cytosol. RXN-13408 (EC 1.1.1.37), encoded by unknown genes or MDH [AT3G47520] or unknown genes or MDH [AT3G47520].
- oxaloacetate [cytosol] -> oxaloacetate [chloroplast stroma]. TRANS-RXN-226, encoded by unknown genes.
- NAD+ + (S)-malate <-> H+ + oxaloacetate + NADH in the cytosol. MALATE-DEH-RXN (EC 1.1.1.37), encoded by c-NAD-MDH2 [AT5G43330] or c-NAD-MDH1 [AT1G04410] or c-NAD-MDH3 [AT5G56720] or GQT-2283 or GQT-2011 or GQT-2010 or GQT-2009 or G-15177 or G-15187 or mMDH1 [AT1G53240] or PMDH1 [AT2G22780] or mMDH2 [AT3G15020] or MDH [AT3G47520] or PMDH2 [AT5G09660] or c-NAD-MDH2 [AT5G43330] or c-NAD-MDH1 [AT1G04410] or c-NAD-MDH3 [AT5G56720] or GQT-2283 or GQT-2011 or GQT-2010 or GQT-2009 or G-15177 or G-15187 or mMDH1 [AT1G53240] or PMDH1 [AT2G22780] or mMDH2 [AT3G15020] or MDH [AT3G47520] or PMDH2 [AT5G09660] or c-NAD-MDH2 [AT5G43330] or c-NAD-MDH1 [AT1G04410] or c-NAD-MDH3 [AT5G56720] or GQT-2283 or GQT-2011 or GQT-2010 or GQT-2009 or G-15177 or G-15187 or mMDH1 [AT1G53240] or PMDH1 [AT2G22780] or mMDH2 [AT3G15020] or MDH [AT3G47520] or PMDH2 [AT5G09660] or c-NAD-MDH2 [AT5G43330] or c-NAD-MDH1 [AT1G04410] or c-NAD-MDH3 [AT5G56720] or GQT-2283 or GQT-2011 or GQT-2010 or GQT-2009 or G-15177 or G-15187 or mMDH1 [AT1G53240] or PMDH1 [AT2G22780] or mMDH2 [AT3G15020] or MDH [AT3G47520] or PMDH2 [AT5G09660] or c-NAD-MDH2 [AT5G43330] or c-NAD-MDH1 [AT1G04410] or c-NAD-MDH3 [AT5G56720] or GQT-2283 or GQT-2011 or GQT-2010 or GQT-2009 or G-15177 or G-15187 or mMDH1 [AT1G53240] or PMDH1 [AT2G22780] or mMDH2 [AT3G15020] or MDH [AT3G47520] or PMDH2 [AT5G09660] or c-NAD-MDH2 [AT5G43330] or c-NAD-MDH1 [AT1G04410] or c-NAD-MDH3 [AT5G56720] or GQT-2283 or GQT-2011 or GQT-2010 or GQT-2009 or G-15177 or G-15187 or mMDH1 [AT1G53240] or PMDH1 [AT2G22780] or mMDH2 [AT3G15020] or MDH [AT3G47520] or PMDH2 [AT5G09660] or c-NAD-MDH2 [AT5G43330] or c-NAD-MDH1 [AT1G04410] or c-NAD-MDH3 [AT5G56720] or GQT-2283 or GQT-2011 or GQT-2010 or GQT-2009 or G-15177 or G-15187 or mMDH1 [AT1G53240] or PMDH1 [AT2G22780] or mMDH2 [AT3G15020] or MDH [AT3G47520] or PMDH2 [AT5G09660].
- H+ + NADPH + oxaloacetate -> (S)-malate + NADP+ in the cytosol. MALATE-DEHYDROGENASE-NADP+-RXN (EC 1.1.1.82), encoded by AT5G58330 or GQT-2580 or GQT-2579 or G-61 or unknown gene.

Genes: MDH, c-NAD-MDH2, c-NAD-MDH1, c-NAD-MDH3, GQT-2283, GQT-2011, GQT-2010, GQT-2009, G-15177, G-15187, mMDH1, PMDH1, mMDH2, PMDH2, AT5G58330, GQT-2580, GQT-2579, G-61